Ubiquinone and other terpenoid-quinone biosynthesis in Streptococcus thermophilus JIM 8232
Subsystem of Path2Models BMID000000142727, a genome-scale metabolic model of Streptococcus thermophilus JIM 8232. It holds 5 reactions and 3 genes.
The model assigns no subsystems; reactions are grouped by the KEGG pathway of their KEGG reaction, so a group may be only a fragment of its pathway. Arrows are two-way because the pipeline did not curate directions.

reaction | equation | compartment | EC | gene rule | PMID
MNXR18370_i: 2-polyprenylphenol,NADPH:oxygen oxidoreductase (6-hydroxylating) | H2O + NADP(+) + 2-Polyprenyl-6-hydroxyphenol <-> H(+) + dioxygen + 2-Polyprenylphenol + NADPH | intracellular | - | STH8232_1256 | -
MNXR15867_i: R04987 | 3-(all-trans-octaprenyl)benzene-1,2-diol + H2O + NADP(+) <-> H(+) + 2-octaprenylphenol + dioxygen + NADPH | intracellular | 1.14.13.- | STH8232_1256 | -
MNXR59431_i: NADH:menaquinone oxidoreductase | H(+) + NADH(2-) + Menaquinone <-> NAD(+) + Menaquinol | intracellular | 1.6.5.2 | STH8232_0152 | -
MNXR56398_i: NADH:phylloquinone oxidoreductase | H(+) + NADH(2-) + Phylloquinone <-> phyllohydroquinone + NAD(+) | intracellular | 1.6.5.2 | STH8232_0152 | -
MNXR32524_i: L-tyrosine:2-oxoglutarate aminotransferase | 2-oxoglutarate + L-tyrosine zwitterion <-> 3-(4-hydroxyphenyl)pyruvate + L-glutamate | intracellular | 2.6.1.1, 2.6.1.5, 2.6.1.57, 2.6.1.9 | STH8232_1448 | -